De Novo Triacylglycerol Biosynthesis TG(a-25:0/a-15:0/12:0) (SMP0039142, PW040046)

Organism: Homo sapiens
Category: Metabolite Pathway / Metabolic

Summary
A triglyceride (TG, triacylglycerol, TAG, or triacylglyceride) is an ester derived from glycerol and three fatty acids. Triglycerides are the main constituents of body fat in humans and other animals, as well as vegetable fat. They are also present in the blood to enable the bidirectional transference of adipose fat and blood glucose from the liver, and are a major component of human skin oils. (Wikipedia) De novo biosynthesis of triglycerides is also known as the phosphatidic acid pathway, and it is mainly associated with the liver and adipose tissue. All membrane-localized enzymes are coloured dark green in the image. First, dihydroxyacetone phosphate (or glycerone phosphate) from glycolysis is used by the cytosolic enzyme glycerol-3-phosphate dehydrogenase [NAD(+)] to synthesize sn-glycerol 3-phosphate. Second, the mitochondrial outer membrane enzyme glycerol-3-phosphate acyltransferase esterifies an acyl-group to the sn-1 position of sn-glycerol 3-phosphate to form 1-acyl-sn-glycerol 3-phosphate (lysophosphatidic acid or LPA). The next three steps are localized to the endoplasmic reticulum membrane. The enzyme 1-acyl-sn-glycerol-3-phosphate acyltransferase converts LPA into phosphatidic acid (1,2-diacyl-sn-glycerol 3-phosphate) by esterifying an acyl-group to the sn-2 position of the glycerol backbone. Next, magnesium-dependent phosphatidate phosphatase catalyzes the conversion of phosphatidic acid into diacylglycerol. Last, the enzyme diacylglycerol O-acyltransferase synthesizes triacylglycerol from diacylglycerol and a fatty acyl-CoA.

Reactions
1. NADH + Dihydroxyacetone phosphate + Hydrogen Ion => NAD + Glycerol 3-phosphate; enzyme: Glycerol-3-phosphate dehydrogenase [NAD(+)], cytoplasmic (GPD1)
2. Anteisopentacosanoyl-CoA + Glycerol 3-phosphate => Coenzyme A + LPA(a-25:0/0:0); enzyme: Glycerol-3-phosphate acyltransferase 1, mitochondrial (GPAM)
3. LPA(a-25:0/0:0) + Anteisopentadecanoyl-CoA => Coenzyme A + PA(a-25:0/a-15:0); enzyme: 1-acyl-sn-glycerol-3-phosphate acyltransferase alpha (AGPAT1)
4. Water + PA(a-25:0/a-15:0) => DG(a-25:0/a-15:0/0:0) + Phosphate; enzyme: Phosphatidate phosphatase LPIN1 (LPIN1)
5. Lauroyl-CoA + DG(a-25:0/a-15:0/0:0) => Coenzyme A + TG(a-25:0/a-15:0/12:0); enzyme: Diacylglycerol O-acyltransferase 1 (DGAT1)

Linked pathways
Glycolysis via Dihydroxyacetone phosphate

Proteins
Glycerol-3-phosphate acyltransferase 1, mitochondrial (GPAM, Q9HCL2); Glycerol-3-phosphate dehydrogenase [NAD(+)], cytoplasmic (GPD1, P21695); 1-acyl-sn-glycerol-3-phosphate acyltransferase alpha (AGPAT1, Q99943); Diacylglycerol O-acyltransferase 1 (DGAT1, O75907); Phosphatidate phosphatase LPIN1 (LPIN1, Q14693)

Metabolites
Anteisopentacosanoyl-CoA; Anteisopentadecanoyl-CoA; Coenzyme A; DG(a-25:0/a-15:0/0:0); Dihydroxyacetone phosphate; Glycerol 3-phosphate; Hydrogen Ion; LPA(a-25:0/0:0); Lauroyl-CoA; NAD; NADH; PA(a-25:0/a-15:0); Phosphate; TG(a-25:0/a-15:0/12:0); Water

References
PMID 18238778, PMID 21873652, PMID 16214399, PMID 8944226, PMID 24549054, PMID 7772607, PMID 14702039, PMID 17974005